batch_ecHMR2 (SysBioChalmers/EnzymeConstrained_humanModels): beta-Alanine metabolism
Organism: Homo sapiens
10 reactions and 14 genes.

reaction | equation | compartment | EC | gene rule | PMID
HMR_4078 | H2O + O2 + spermine -> 3-amino-propanal + H2O2 + spermidine | cytosol | - | - | -
Aldehyde Dehydrogenase (NAD+) | 3-amino-propanal + H2O + NADP+ -> beta-alanine + H+ + NADPH | cytosol | - | ALDH3A2 or ALDH2 or ALDH1B1 or ALDH9A1 or ALDH7A1 | -
HMR_7993 | 3-amino-propanal + H2O + NAD+ -> beta-alanine + H+ + NADH | cytosol | - | ALDH3A2 or ALDH2 or ALDH1B1 or ALDH9A1 or ALDH7A1 | -
HMR_7991 | H2O + O2 + spermidine -> 1,3-diaminopropane + 4-aminobutanal + H2O2 | cytosol | - | - | -
HMR_7992 | 1,3-diaminopropane + H2O + O2 -> 3-amino-propanal + H2O2 + NH3 | cytosol | - | AOC1 or AOC3 or AOC2 | -
HMR_4174 | aspartate -> beta-alanine + CO2 | cytosol | - | GAD1 or GAD2 | -
HMR_4427 | carnosine + H2O -> beta-alanine + histidine | cytosol | - | CNDP2 or CNDP1 | -
HMR_4688 | 4-aminobutanal + H2O + NAD+ -> 4-aminobutyrate + H+ + NADH | mitochondria | - | ALDH3A2 or ALDH2 or ALDH1B1 or ALDH9A1 or ALDH7A1 | -
HMR_4735 | acrylyl-CoA + H2O -> 3-hydroxypropionyl-CoA | mitochondria | - | HADHA or ECHS1 | -
(reversible) | 3-hydroxypropionyl-CoA -> acrylyl-CoA + H2O | mitochondria | - | HADHA or ECHS1 | -

Genes: ALDH3A2, ALDH2, ALDH1B1, ALDH9A1, ALDH7A1, GAD1, GAD2, CNDP2, CNDP1, HADHA, ECHS1, AOC1, AOC3, AOC2